One subsystem of AGORA2 Salmonella enterica subsp enterica serovar Agona str 19 F 03, a genome-scale metabolic model of Salmonella enterica subsp enterica serovar Agona str 19 F 03, version 2.01: 17 reactions and 23 genes.

1. 5aizc decarboxylase, EC 4.1.1.21
   5-amino-1-(5-phospho-D-ribosyl)imidazole-4-carboxylate + proton -> 5-amino-1-(5-phospho-D-ribosyl)imidazole + Carbon dioxide  (cytosol)
   Genes: (SA19_RS15320 and SA19_RS15315) or SA19_RS15320 or SA19_RS15315
   MetaNetX MNXR81638

2. 5-Hydroxyisourate amidohydrolase
   5-Hydroxyisourate + Water <-> 5-Hydroxy-2-oxo-4-ureido-2,5-dihydro-1H-imidazole-5-carboxylate + proton  (cytosol)
   Genes: WP_000459942.1 or SA19_RS19415 or WP_000126601.1

3. Adenosine Deaminase, EC 3.5.4.4
   Adenosine + Water + proton -> Inosine + Ammonium  (cytosol)
   Genes: WP_000565565.1 or SA19_RS22450
   Rhea 24411; KEGG R01560; MetaNetX MNXR95432

4. Purine-Nucleoside Phosphorylase (Inosine), EC 2.4.2.1, 2.4.2.15
   Inosine + hydrogenphosphate <-> Hypoxanthine + alpha-D-Ribose 1-phosphate  (cytosol)
   Genes: SA19_RS23485 or SA19_RS17635 or (WP_000224864.1 or WP_001119748.1)
   Rhea 27649; KEGG R01863; MetaNetX MNXR103347

5. Purine-Nucleoside Phosphorylase (Deoxyinosine), EC 2.4.2.1, 2.4.2.4
   Deoxyinosine + hydrogenphosphate <-> 2-Deoxy-D-ribose 1-phosphate + Hypoxanthine  (cytosol)
   Genes: SA19_RS23485 or SA19_RS17635 or (WP_000224864.1 or WP_001119748.1)
   Rhea 27753; KEGG R02748; MetaNetX MNXR103348

6. Purine-Nucleoside Phosphorylase (Deoxyadenosine), EC 2.4.2.1
   2-deoxyadenosine + hydrogenphosphate <-> 2-Deoxy-D-ribose 1-phosphate + Adenine  (cytosol)
   Genes: SA19_RS23485 or SA19_RS17635 or (WP_001119748.1 or WP_000224864.1)
   Rhea 27745; KEGG R02557; MetaNetX MNXR103344

7. Purine-Nucleoside Phosphorylase (Deoxyguanosine), EC 2.4.2.1, 2.4.2.4
   Deoxyguanosine + hydrogenphosphate <-> 2-Deoxy-D-ribose 1-phosphate + Guanine  (cytosol)
   Genes: SA19_RS23485 or SA19_RS17635 or (WP_000224864.1 or WP_001119748.1)
   Rhea 27741; KEGG R01969; MetaNetX MNXR103346

8. Guanine Deaminase, EC 3.5.4.3
   Guanine + Water + proton -> Ammonium + Xanthine  (cytosol)
   Genes: WP_000565565.1 or SA19_RS22450
   Rhea 14668; KEGG R01676; MetaNetX MNXR100464

9. Xanthine phosphoribosyltransferase, reversible, EC 2.4.2.22, 2.4.2.8
   Diphosphate + Xanthosine 5-phosphate <-> 5-Phospho-alpha-D-ribose 1-diphosphate + Xanthine  (cytosol)
   Genes: SA19_RS25770 or SA19_RS24855 or WP_001292018.1
   MetaNetX MNXR70076

10. Purine-Nucleoside Phosphorylase (Guanosine), EC 2.4.2.1, 2.4.2.15
   Guanosine + hydrogenphosphate <-> Guanine + alpha-D-Ribose 1-phosphate  (cytosol)
   Genes: SA19_RS23485 or SA19_RS17635 or (WP_000224864.1 or WP_001119748.1)
   Rhea 13236; KEGG R02147; MetaNetX MNXR103345

11. Purine nucleoside:orthophosphate ribosyltransferase
   Nebularine + hydrogenphosphate <-> Purine + alpha-D-Ribose 1-phosphate  (cytosol)
   Genes: WP_000224864.1 or WP_001119748.1

12. adenosine hydrolase, EC 3.2.2.8
   Adenosine + Water -> Adenine + D-ribose  (cytosol)
   Genes: SA19_RS23875
   MetaNetX MNXR68287

13. allantoinase, EC 3.5.2.5
   Allantoin + Water -> allantoate + proton  (cytosol)
   Genes: SA19_RS15370
   MetaNetX MNXR81659

14. Allantoate amidinohydrolase, EC 3.5.3.4
   allantoate + Water <-> (-)-Ureidoglycolate + Urea  (cytosol)
   Genes: WP_000195681.1
   MetaNetX MNXR665

15. ureidoglycolate dehydrogenase, EC 1.1.1.154
   Nicotinamide adenine dinucleotide + (-)-Ureidoglycolate -> proton + Nicotinamide adenine dinucleotide - reduced + Oxalureate  (cytosol)
   Genes: (WP_000104231.1 or WP_000703929.1 or SA19_RS15345) or (WP_000104231.1 or SA19_RS15345 or WP_000703929.1)
   MetaNetX MNXR5296

16. (S)-urdglyc[c]:nad[c]P+ oxidoreductase, EC 1.1.1.154
   Nicotinamide adenine dinucleotide phosphate + (-)-Ureidoglycolate <-> proton + Nicotinamide adenine dinucleotide phosphate - reduced + Oxalureate  (cytosol)
   Genes: (WP_000703929.1 or SA19_RS15345 or WP_000104231.1) or (WP_000703929.1 or SA19_RS15345 or WP_000104231.1)
   MetaNetX MNXR6856

17. 5-Nucleotidase (IMP), EC 3.1.3.5, 3.1.3.99
   Water + IMP -> Inosine + hydrogenphosphate  (cytosol)
   Genes: SA19_RS23790 or SA19_RS15510 or SA19_RS12980
   Rhea 27721; KEGG R01126; MetaNetX MNXR102030

Subsystem: Purine catabolism